Organism: Saccharomyces cerevisiae
Category: Metabolite Pathway / Metabolic

Summary:
The biosynthesis of cardiolipin (CL) begins in the endoplasmic reticulum. Glycerone phosphate interacts with an NADPH resulting in the release of NADP and glycerol 3-phosphate. Glycerol 3-phosphate reacts with glycerol-3-phosphate O-acyltransferase resulting in the release of 1-acyl-sn-glycerol 3-phosphate (lysophosphatidic acid or LysoPA). The resulting compound reacts with an acyl-CoA via lysophosphatidate acyltransferase, resulting in the release of a phosphatidic acid (PA or 1,2-diacyl-sn-glycerol 3-phosphate). Phosphatidic acid is transported to the mitochondrial outer membrane. Once in, it gets transported into the mitochondrial inner membrane. The phosphatidic acid reacts with cytidine triphosphate through a phosphatidate cytidyltransferase resulting in the release of a CDP-diacylglycerol (CDP-DG). The resulting compound reacts with a glycerol 3-phosphate through a CDP-diacylglycerol-glycerol-3-phosphate 3-phosphatidyltransferase resulting in the release of cytidine monophosphate and phosphatidylglycerophosphate (PGP). PGP reacts with phosphatidylglycerophosphatase GEP4 resulting in the release of phosphatidylglycerol (PG). PG reacts with a CDP-DG through a cardiolipin synthase resulting in the release of CL and cytidine monophosphate. Cardiolipin remodelling begins with the removal of an acyl chain to form 1-monolysocardiolipin (1-MLCL) via the lipase Cld1p. This is followed by the enzyme Taz1p transferring an acyl chain from a phospholipid (e.g. phosphatidylcholine) to reform cardiolipin.

Proteins:
Glycerol-3-phosphate O-acyltransferase 2 (GPT2, P36148); Glycerol-3-phosphate O-acyltransferase 1 (SCT1, P32784); acyl-CoA:lyso-phospholipid acyltransferase (ALE1, Q08548); Probable 1-acyl-sn-glycerol-3-phosphate acyltransferase (SLC1, P33333); Lipase 4 (TGL4, P36165); Lysophosphatidic acid:oleoyl-CoA acyltransferase 1 (LOA1, Q06508); Lipase 5 (TGL5, Q12043); CDP-diacylglycerol--glycerol-3-phosphate 3-phosphatidyltransferase (PGS1, P25578); Phosphatidate cytidylyltransferase, mitochondrial (TAM41, P53230); Phosphatidylglycerophosphatase GEP4, mitochondrial (GEP4, P38812); Protein UPS1, mitochondrial (UPS1, Q05776); Mitochondrial distribution and morphology protein 34 (MDM34, P53083); Phosphatidate cytidylyltransferase (CDS1, P38221); Mitochondrial distribution and morphology protein 35 (MDM35, O60200); Maintenance of mitochondrial morphology protein 1 (MMM1, P41800); Mitochondrial distribution and morphology protein 10 (MDM10, P18409); Mitochondrial distribution and morphology protein 12 (MDM12, Q92328); Cardiolipin synthase (CMP-forming) (CRD1, Q07560); lipase Cldp1 (CENPK1137D_3078, N1P9W4); transacylase Taz1p (CENPK1137D_1833, N1NWI7)

Metabolites:
(2E)-Hexadecenoyl-CoA; 1-MLCL(0:0/16:0/16:0/16:0); 1-palmitoylglycerol 3-phosphate; 2-MLCL(16:0/16:0/16:0/0:0); CDP-DG(14:0/14:1(9Z)); CDP-DG(22:0/22:1(9Z)); CL(14:0/14:1(9Z)/22:0/22:1(9Z)); Coenzyme A; Cytidine monophosphate; Cytidine triphosphate; Glycerol 3-phosphate; Glycerone phosphate; Hydrogen Ion; NADP; NADPH; PA(14:0/14:1(9Z)); PG(16:0/16:0); PGP(16:0/16:0); Palmityl-CoA; Phosphate; Pyrophosphate; Water

Reactions and transport:
1. Hydrogen Ion + Glycerone phosphate + NADPH => NADP + Glycerol 3-phosphate
2. (2E)-Hexadecenoyl-CoA + Glycerol 3-phosphate => Coenzyme A + 1-palmitoylglycerol 3-phosphate; catalysed by Glycerol-3-phosphate O-acyltransferase (GPT2, SCT1)
3. Palmityl-CoA + 1-palmitoylglycerol 3-phosphate => Coenzyme A + PA(14:0/14:1(9Z)); catalysed by oleoyl-CoA: lysophosphatidate acyltransferase (LOA1, ALE1, TGL4, SLC1, TGL5)
4. Transport: PA(14:0/14:1(9Z)) [Mitochondrial Outer Membrane] => PA(14:0/14:1(9Z)) [Inner Membrane]; transporter: Ups1/Mdm35p heterodimer (UPS1, MDM35)
5. Transport: PA(14:0/14:1(9Z)) [Endoplasmic Reticulum] => PA(14:0/14:1(9Z)) [Mitochondrial Outer Membrane]; transporter: ERMES COMPLEX (MMM1, MDM12, MDM10, MDM34)
6. PA(14:0/14:1(9Z)) + Cytidine triphosphate + Hydrogen Ion => CDP-DG(14:0/14:1(9Z)) + Pyrophosphate; catalysed by Phosphatidate cytidylyltransferase (CDS1, TAM41); EC 2.7.7.41
7. CDP-DG(14:0/14:1(9Z)) + Glycerol 3-phosphate => Cytidine monophosphate + PGP(16:0/16:0) + Hydrogen Ion; catalysed by CDP-diacylglycerol--glycerol-3-phosphate 3-phosphatidyltransferase (PGS1); EC 2.7.8.5
8. Water + PGP(16:0/16:0) => PG(16:0/16:0) + Phosphate; catalysed by Phosphatidylglycerophosphatase GEP4, mitochondrial (GEP4); EC 3.1.3.27
9. PG(16:0/16:0) + CDP-DG(22:0/22:1(9Z)) => Cytidine monophosphate + Hydrogen Ion + CL(14:0/14:1(9Z)/22:0/22:1(9Z)); catalysed by Cardiolipin synthase (CMP-forming) (CRD1); EC 2.7.8.41
10. CL(14:0/14:1(9Z)/22:0/22:1(9Z)) => CL(14:0/14:1(9Z)/22:0/22:1(9Z)) (the change is not specified)
11. CL(14:0/14:1(9Z)/22:0/22:1(9Z)) => 1-MLCL(0:0/16:0/16:0/16:0); catalysed by lipase Cldp1 (CENPK1137D_3078)
12. 1-MLCL(0:0/16:0/16:0/16:0) => 2-MLCL(16:0/16:0/16:0/0:0)
13. 2-MLCL(16:0/16:0/16:0/0:0) => 2-MLCL(16:0/16:0/16:0/0:0) (the change is not specified)
14. 2-MLCL(16:0/16:0/16:0/0:0) => CL(14:0/14:1(9Z)/22:0/22:1(9Z)); catalysed by transacylase Taz1p (CENPK1137D_1833)

References:
PMID 8196651, PMID 7961476, PMID 15210723, PMID 7476212, PMID 8789261, PMID 9169874, PMID 11544256, PMID 8196765, PMID 24374639, PMID 7608137, PMID 1332308, PMID 8972579, PMID 8203164

Pathway: Cardiolipin Biosynthesis CL(14:0/14:1(9Z)/22:0/22:1(9Z)) (SMP0007809, PW008667)